One subsystem of Pre-synaptic neuron GSMM (SchroederLabWSU/ecMMU1868-TPS), a genome-scale metabolic model of Mus musculus: 2837 reactions and 84 genes (part 19 of 22).

2428. Enoyl Coenzyme A Hydratase
   9E-Octadecenoic Acid [mitochondrion] + 8 Coenzyme A [mitochondrion] + 7 Flavin Adenine Dinucleotide Oxidized [mitochondrion] + 8 Water [mitochondrion] + 8 Nicotinamide Adenine Dinucleotide [mitochondrion] + 0.0135787 prot_Q8VCH0 [cytoplasm] -> 9 Acetyl Coenzyme A [mitochondrion] + 7 Flavin Adenine Dinucleotide Reduced [mitochondrion] + 8 Proton [mitochondrion] + 8 Nicotinamide Adenine Dinucleotide - Reduced [mitochondrion]
   Genes: Acaa1b

2429. Enoyl Coenzyme A Hydratase
   9E-Octadecenoic Acid [mitochondrion] + 8 Coenzyme A [mitochondrion] + 7 Flavin Adenine Dinucleotide Oxidized [mitochondrion] + 8 Water [mitochondrion] + 8 Nicotinamide Adenine Dinucleotide [mitochondrion] + 1.53423 prot_Q3UKH3 [cytoplasm] -> 9 Acetyl Coenzyme A [mitochondrion] + 7 Flavin Adenine Dinucleotide Reduced [mitochondrion] + 8 Proton [mitochondrion] + 8 Nicotinamide Adenine Dinucleotide - Reduced [mitochondrion]
   Genes: Acaa2

2430. Enoyl Coenzyme A Hydratase
   9E-Octadecenoic Acid [mitochondrion] + 8 Coenzyme A [mitochondrion] + 7 Flavin Adenine Dinucleotide Oxidized [mitochondrion] + 8 Water [mitochondrion] + 8 Nicotinamide Adenine Dinucleotide [mitochondrion] + 0.124808 prot_Q8BTY0 [cytoplasm] -> 9 Acetyl Coenzyme A [mitochondrion] + 7 Flavin Adenine Dinucleotide Reduced [mitochondrion] + 8 Proton [mitochondrion] + 8 Nicotinamide Adenine Dinucleotide - Reduced [mitochondrion]
   Genes: Acad9

2431. Enoyl Coenzyme A Hydratase
   9E-Octadecenoic Acid [mitochondrion] + 8 Coenzyme A [mitochondrion] + 7 Flavin Adenine Dinucleotide Oxidized [mitochondrion] + 8 Water [mitochondrion] + 8 Nicotinamide Adenine Dinucleotide [mitochondrion] + 1.87659 prot_A2AFQ2 [cytoplasm] -> 9 Acetyl Coenzyme A [mitochondrion] + 7 Flavin Adenine Dinucleotide Reduced [mitochondrion] + 8 Proton [mitochondrion] + 8 Nicotinamide Adenine Dinucleotide - Reduced [mitochondrion]
   Genes: Hsd17b10

2432. Enoyl Coenzyme A Hydratase
   9E-Octadecenoic Acid [mitochondrion] + 8 Coenzyme A [mitochondrion] + 7 Flavin Adenine Dinucleotide Oxidized [mitochondrion] + 8 Water [mitochondrion] + 8 Nicotinamide Adenine Dinucleotide [mitochondrion] + 1.82078 prot_B1AR28 [cytoplasm] -> 9 Acetyl Coenzyme A [mitochondrion] + 7 Flavin Adenine Dinucleotide Reduced [mitochondrion] + 8 Proton [mitochondrion] + 8 Nicotinamide Adenine Dinucleotide - Reduced [mitochondrion]
   Genes: Acadvl

2433. Enoyl Coenzyme A Hydratase
   9E-Octadecenoic Acid [mitochondrion] + 8 Coenzyme A [mitochondrion] + 7 Flavin Adenine Dinucleotide Oxidized [mitochondrion] + 8 Water [mitochondrion] + 8 Nicotinamide Adenine Dinucleotide [mitochondrion] + 0.00405221 prot_Q8BMS1 [cytoplasm] -> 9 Acetyl Coenzyme A [mitochondrion] + 7 Flavin Adenine Dinucleotide Reduced [mitochondrion] + 8 Proton [mitochondrion] + 8 Nicotinamide Adenine Dinucleotide - Reduced [mitochondrion]
   Genes: Hadha

2434. Enoyl Coenzyme A Hydratase
   9E-Octadecenoic Acid [mitochondrion] + 8 Coenzyme A [mitochondrion] + 7 Flavin Adenine Dinucleotide Oxidized [mitochondrion] + 8 Water [mitochondrion] + 8 Nicotinamide Adenine Dinucleotide [mitochondrion] + 71.26 prot_A0A0R4J083 [cytoplasm] -> 9 Acetyl Coenzyme A [mitochondrion] + 7 Flavin Adenine Dinucleotide Reduced [mitochondrion] + 8 Proton [mitochondrion] + 8 Nicotinamide Adenine Dinucleotide - Reduced [mitochondrion]
   Genes: Acadl

2435. Enoyl Coenzyme A Hydratase
   9E-Octadecenoic Acid [mitochondrion] + 8 Coenzyme A [mitochondrion] + 7 Flavin Adenine Dinucleotide Oxidized [mitochondrion] + 8 Water [mitochondrion] + 8 Nicotinamide Adenine Dinucleotide [mitochondrion] + 47.3706 prot_Q8BJT5 [cytoplasm] -> 9 Acetyl Coenzyme A [mitochondrion] + 7 Flavin Adenine Dinucleotide Reduced [mitochondrion] + 8 Proton [mitochondrion] + 8 Nicotinamide Adenine Dinucleotide - Reduced [mitochondrion]
   Genes: Acadm

2436. Enoyl Coenzyme A Hydratase
   9E-Octadecenoic Acid [mitochondrion] + 8 Coenzyme A [mitochondrion] + 7 Flavin Adenine Dinucleotide Oxidized [mitochondrion] + 8 Water [mitochondrion] + 8 Nicotinamide Adenine Dinucleotide [mitochondrion] + 0.00154275 prot_Q8BH95 [cytoplasm] -> 9 Acetyl Coenzyme A [mitochondrion] + 7 Flavin Adenine Dinucleotide Reduced [mitochondrion] + 8 Proton [mitochondrion] + 8 Nicotinamide Adenine Dinucleotide - Reduced [mitochondrion]
   Genes: Echs1

2437. Enoyl Coenzyme A Hydratase
   9E-Octadecenoic Acid [mitochondrion] + 8 Coenzyme A [mitochondrion] + 7 Flavin Adenine Dinucleotide Oxidized [mitochondrion] + 8 Water [mitochondrion] + 8 Nicotinamide Adenine Dinucleotide [mitochondrion] + 0.54371 prot_A0A0G2JER1 [cytoplasm] -> 9 Acetyl Coenzyme A [mitochondrion] + 7 Flavin Adenine Dinucleotide Reduced [mitochondrion] + 8 Proton [mitochondrion] + 8 Nicotinamide Adenine Dinucleotide - Reduced [mitochondrion]
   Genes: Hadhb

2438. Enoyl Coenzyme A Hydratase
   9E-Octadecenoic Acid [mitochondrion] + 8 Coenzyme A [mitochondrion] + 7 Flavin Adenine Dinucleotide Oxidized [mitochondrion] + 8 Water [mitochondrion] + 8 Nicotinamide Adenine Dinucleotide [mitochondrion] + 0.00526876 prot_Q61425 [cytoplasm] -> 9 Acetyl Coenzyme A [mitochondrion] + 7 Flavin Adenine Dinucleotide Reduced [mitochondrion] + 8 Proton [mitochondrion] + 8 Nicotinamide Adenine Dinucleotide - Reduced [mitochondrion]
   Genes: Hadh

2439. Enoyl Coenzyme A Hydratase
   7Z-Octadecenoyl Coenzyme A [mitochondrion] + 8 Coenzyme A [mitochondrion] + 7 Flavin Adenine Dinucleotide Oxidized [mitochondrion] + 8 Water [mitochondrion] + 8 Nicotinamide Adenine Dinucleotide [mitochondrion] + 0.0135787 prot_Q8VCH0 [cytoplasm] -> 9 Acetyl Coenzyme A [mitochondrion] + 7 Flavin Adenine Dinucleotide Reduced [mitochondrion] + 8 Proton [mitochondrion] + 8 Nicotinamide Adenine Dinucleotide - Reduced [mitochondrion]
   Genes: Acaa1b

2440. Enoyl Coenzyme A Hydratase
   7Z-Octadecenoyl Coenzyme A [mitochondrion] + 8 Coenzyme A [mitochondrion] + 7 Flavin Adenine Dinucleotide Oxidized [mitochondrion] + 8 Water [mitochondrion] + 8 Nicotinamide Adenine Dinucleotide [mitochondrion] + 1.53423 prot_Q3UKH3 [cytoplasm] -> 9 Acetyl Coenzyme A [mitochondrion] + 7 Flavin Adenine Dinucleotide Reduced [mitochondrion] + 8 Proton [mitochondrion] + 8 Nicotinamide Adenine Dinucleotide - Reduced [mitochondrion]
   Genes: Acaa2

2441. Enoyl Coenzyme A Hydratase
   7Z-Octadecenoyl Coenzyme A [mitochondrion] + 8 Coenzyme A [mitochondrion] + 7 Flavin Adenine Dinucleotide Oxidized [mitochondrion] + 8 Water [mitochondrion] + 8 Nicotinamide Adenine Dinucleotide [mitochondrion] + 0.124808 prot_Q8BTY0 [cytoplasm] -> 9 Acetyl Coenzyme A [mitochondrion] + 7 Flavin Adenine Dinucleotide Reduced [mitochondrion] + 8 Proton [mitochondrion] + 8 Nicotinamide Adenine Dinucleotide - Reduced [mitochondrion]
   Genes: Acad9

2442. Enoyl Coenzyme A Hydratase
   7Z-Octadecenoyl Coenzyme A [mitochondrion] + 8 Coenzyme A [mitochondrion] + 7 Flavin Adenine Dinucleotide Oxidized [mitochondrion] + 8 Water [mitochondrion] + 8 Nicotinamide Adenine Dinucleotide [mitochondrion] + 1.87659 prot_A2AFQ2 [cytoplasm] -> 9 Acetyl Coenzyme A [mitochondrion] + 7 Flavin Adenine Dinucleotide Reduced [mitochondrion] + 8 Proton [mitochondrion] + 8 Nicotinamide Adenine Dinucleotide - Reduced [mitochondrion]
   Genes: Hsd17b10

2443. Enoyl Coenzyme A Hydratase
   7Z-Octadecenoyl Coenzyme A [mitochondrion] + 8 Coenzyme A [mitochondrion] + 7 Flavin Adenine Dinucleotide Oxidized [mitochondrion] + 8 Water [mitochondrion] + 8 Nicotinamide Adenine Dinucleotide [mitochondrion] + 1.82078 prot_B1AR28 [cytoplasm] -> 9 Acetyl Coenzyme A [mitochondrion] + 7 Flavin Adenine Dinucleotide Reduced [mitochondrion] + 8 Proton [mitochondrion] + 8 Nicotinamide Adenine Dinucleotide - Reduced [mitochondrion]
   Genes: Acadvl

2444. Enoyl Coenzyme A Hydratase
   7Z-Octadecenoyl Coenzyme A [mitochondrion] + 8 Coenzyme A [mitochondrion] + 7 Flavin Adenine Dinucleotide Oxidized [mitochondrion] + 8 Water [mitochondrion] + 8 Nicotinamide Adenine Dinucleotide [mitochondrion] + 0.00405221 prot_Q8BMS1 [cytoplasm] -> 9 Acetyl Coenzyme A [mitochondrion] + 7 Flavin Adenine Dinucleotide Reduced [mitochondrion] + 8 Proton [mitochondrion] + 8 Nicotinamide Adenine Dinucleotide - Reduced [mitochondrion]
   Genes: Hadha

2445. Enoyl Coenzyme A Hydratase
   7Z-Octadecenoyl Coenzyme A [mitochondrion] + 8 Coenzyme A [mitochondrion] + 7 Flavin Adenine Dinucleotide Oxidized [mitochondrion] + 8 Water [mitochondrion] + 8 Nicotinamide Adenine Dinucleotide [mitochondrion] + 71.26 prot_A0A0R4J083 [cytoplasm] -> 9 Acetyl Coenzyme A [mitochondrion] + 7 Flavin Adenine Dinucleotide Reduced [mitochondrion] + 8 Proton [mitochondrion] + 8 Nicotinamide Adenine Dinucleotide - Reduced [mitochondrion]
   Genes: Acadl

2446. Enoyl Coenzyme A Hydratase
   7Z-Octadecenoyl Coenzyme A [mitochondrion] + 8 Coenzyme A [mitochondrion] + 7 Flavin Adenine Dinucleotide Oxidized [mitochondrion] + 8 Water [mitochondrion] + 8 Nicotinamide Adenine Dinucleotide [mitochondrion] + 47.3706 prot_Q8BJT5 [cytoplasm] -> 9 Acetyl Coenzyme A [mitochondrion] + 7 Flavin Adenine Dinucleotide Reduced [mitochondrion] + 8 Proton [mitochondrion] + 8 Nicotinamide Adenine Dinucleotide - Reduced [mitochondrion]
   Genes: Acadm

2447. Enoyl Coenzyme A Hydratase
   7Z-Octadecenoyl Coenzyme A [mitochondrion] + 8 Coenzyme A [mitochondrion] + 7 Flavin Adenine Dinucleotide Oxidized [mitochondrion] + 8 Water [mitochondrion] + 8 Nicotinamide Adenine Dinucleotide [mitochondrion] + 0.00154275 prot_Q8BH95 [cytoplasm] -> 9 Acetyl Coenzyme A [mitochondrion] + 7 Flavin Adenine Dinucleotide Reduced [mitochondrion] + 8 Proton [mitochondrion] + 8 Nicotinamide Adenine Dinucleotide - Reduced [mitochondrion]
   Genes: Echs1

2448. Enoyl Coenzyme A Hydratase
   7Z-Octadecenoyl Coenzyme A [mitochondrion] + 8 Coenzyme A [mitochondrion] + 7 Flavin Adenine Dinucleotide Oxidized [mitochondrion] + 8 Water [mitochondrion] + 8 Nicotinamide Adenine Dinucleotide [mitochondrion] + 0.54371 prot_A0A0G2JER1 [cytoplasm] -> 9 Acetyl Coenzyme A [mitochondrion] + 7 Flavin Adenine Dinucleotide Reduced [mitochondrion] + 8 Proton [mitochondrion] + 8 Nicotinamide Adenine Dinucleotide - Reduced [mitochondrion]
   Genes: Hadhb

2449. Enoyl Coenzyme A Hydratase
   7Z-Octadecenoyl Coenzyme A [mitochondrion] + 8 Coenzyme A [mitochondrion] + 7 Flavin Adenine Dinucleotide Oxidized [mitochondrion] + 8 Water [mitochondrion] + 8 Nicotinamide Adenine Dinucleotide [mitochondrion] + 0.00526876 prot_Q61425 [cytoplasm] -> 9 Acetyl Coenzyme A [mitochondrion] + 7 Flavin Adenine Dinucleotide Reduced [mitochondrion] + 8 Proton [mitochondrion] + 8 Nicotinamide Adenine Dinucleotide - Reduced [mitochondrion]
   Genes: Hadh

2450. Enoyl Coenzyme A Hydratase
   9Z-Eicosenoyl Coenzyme A [mitochondrion] + 9 Coenzyme A [mitochondrion] + 8 Flavin Adenine Dinucleotide Oxidized [mitochondrion] + 9 Water [mitochondrion] + 9 Nicotinamide Adenine Dinucleotide [mitochondrion] + 0.0135787 prot_Q8VCH0 [cytoplasm] -> 10 Acetyl Coenzyme A [mitochondrion] + 8 Flavin Adenine Dinucleotide Reduced [mitochondrion] + 9 Proton [mitochondrion] + 9 Nicotinamide Adenine Dinucleotide - Reduced [mitochondrion]
   Genes: Acaa1b

2451. Enoyl Coenzyme A Hydratase
   9Z-Eicosenoyl Coenzyme A [mitochondrion] + 9 Coenzyme A [mitochondrion] + 8 Flavin Adenine Dinucleotide Oxidized [mitochondrion] + 9 Water [mitochondrion] + 9 Nicotinamide Adenine Dinucleotide [mitochondrion] + 1.53423 prot_Q3UKH3 [cytoplasm] -> 10 Acetyl Coenzyme A [mitochondrion] + 8 Flavin Adenine Dinucleotide Reduced [mitochondrion] + 9 Proton [mitochondrion] + 9 Nicotinamide Adenine Dinucleotide - Reduced [mitochondrion]
   Genes: Acaa2

2452. Enoyl Coenzyme A Hydratase
   9Z-Eicosenoyl Coenzyme A [mitochondrion] + 9 Coenzyme A [mitochondrion] + 8 Flavin Adenine Dinucleotide Oxidized [mitochondrion] + 9 Water [mitochondrion] + 9 Nicotinamide Adenine Dinucleotide [mitochondrion] + 0.124808 prot_Q8BTY0 [cytoplasm] -> 10 Acetyl Coenzyme A [mitochondrion] + 8 Flavin Adenine Dinucleotide Reduced [mitochondrion] + 9 Proton [mitochondrion] + 9 Nicotinamide Adenine Dinucleotide - Reduced [mitochondrion]
   Genes: Acad9

2453. Enoyl Coenzyme A Hydratase
   9Z-Eicosenoyl Coenzyme A [mitochondrion] + 9 Coenzyme A [mitochondrion] + 8 Flavin Adenine Dinucleotide Oxidized [mitochondrion] + 9 Water [mitochondrion] + 9 Nicotinamide Adenine Dinucleotide [mitochondrion] + 1.87659 prot_A2AFQ2 [cytoplasm] -> 10 Acetyl Coenzyme A [mitochondrion] + 8 Flavin Adenine Dinucleotide Reduced [mitochondrion] + 9 Proton [mitochondrion] + 9 Nicotinamide Adenine Dinucleotide - Reduced [mitochondrion]
   Genes: Hsd17b10

2454. Enoyl Coenzyme A Hydratase
   9Z-Eicosenoyl Coenzyme A [mitochondrion] + 9 Coenzyme A [mitochondrion] + 8 Flavin Adenine Dinucleotide Oxidized [mitochondrion] + 9 Water [mitochondrion] + 9 Nicotinamide Adenine Dinucleotide [mitochondrion] + 1.82078 prot_B1AR28 [cytoplasm] -> 10 Acetyl Coenzyme A [mitochondrion] + 8 Flavin Adenine Dinucleotide Reduced [mitochondrion] + 9 Proton [mitochondrion] + 9 Nicotinamide Adenine Dinucleotide - Reduced [mitochondrion]
   Genes: Acadvl

2455. Enoyl Coenzyme A Hydratase
   9Z-Eicosenoyl Coenzyme A [mitochondrion] + 9 Coenzyme A [mitochondrion] + 8 Flavin Adenine Dinucleotide Oxidized [mitochondrion] + 9 Water [mitochondrion] + 9 Nicotinamide Adenine Dinucleotide [mitochondrion] + 0.00405221 prot_Q8BMS1 [cytoplasm] -> 10 Acetyl Coenzyme A [mitochondrion] + 8 Flavin Adenine Dinucleotide Reduced [mitochondrion] + 9 Proton [mitochondrion] + 9 Nicotinamide Adenine Dinucleotide - Reduced [mitochondrion]
   Genes: Hadha

2456. Enoyl Coenzyme A Hydratase
   9Z-Eicosenoyl Coenzyme A [mitochondrion] + 9 Coenzyme A [mitochondrion] + 8 Flavin Adenine Dinucleotide Oxidized [mitochondrion] + 9 Water [mitochondrion] + 9 Nicotinamide Adenine Dinucleotide [mitochondrion] + 71.26 prot_A0A0R4J083 [cytoplasm] -> 10 Acetyl Coenzyme A [mitochondrion] + 8 Flavin Adenine Dinucleotide Reduced [mitochondrion] + 9 Proton [mitochondrion] + 9 Nicotinamide Adenine Dinucleotide - Reduced [mitochondrion]
   Genes: Acadl

2457. Enoyl Coenzyme A Hydratase
   9Z-Eicosenoyl Coenzyme A [mitochondrion] + 9 Coenzyme A [mitochondrion] + 8 Flavin Adenine Dinucleotide Oxidized [mitochondrion] + 9 Water [mitochondrion] + 9 Nicotinamide Adenine Dinucleotide [mitochondrion] + 47.3706 prot_Q8BJT5 [cytoplasm] -> 10 Acetyl Coenzyme A [mitochondrion] + 8 Flavin Adenine Dinucleotide Reduced [mitochondrion] + 9 Proton [mitochondrion] + 9 Nicotinamide Adenine Dinucleotide - Reduced [mitochondrion]
   Genes: Acadm

2458. Enoyl Coenzyme A Hydratase
   9Z-Eicosenoyl Coenzyme A [mitochondrion] + 9 Coenzyme A [mitochondrion] + 8 Flavin Adenine Dinucleotide Oxidized [mitochondrion] + 9 Water [mitochondrion] + 9 Nicotinamide Adenine Dinucleotide [mitochondrion] + 0.00154275 prot_Q8BH95 [cytoplasm] -> 10 Acetyl Coenzyme A [mitochondrion] + 8 Flavin Adenine Dinucleotide Reduced [mitochondrion] + 9 Proton [mitochondrion] + 9 Nicotinamide Adenine Dinucleotide - Reduced [mitochondrion]
   Genes: Echs1

2459. Enoyl Coenzyme A Hydratase
   9Z-Eicosenoyl Coenzyme A [mitochondrion] + 9 Coenzyme A [mitochondrion] + 8 Flavin Adenine Dinucleotide Oxidized [mitochondrion] + 9 Water [mitochondrion] + 9 Nicotinamide Adenine Dinucleotide [mitochondrion] + 0.54371 prot_A0A0G2JER1 [cytoplasm] -> 10 Acetyl Coenzyme A [mitochondrion] + 8 Flavin Adenine Dinucleotide Reduced [mitochondrion] + 9 Proton [mitochondrion] + 9 Nicotinamide Adenine Dinucleotide - Reduced [mitochondrion]
   Genes: Hadhb

2460. Enoyl Coenzyme A Hydratase
   9Z-Eicosenoyl Coenzyme A [mitochondrion] + 9 Coenzyme A [mitochondrion] + 8 Flavin Adenine Dinucleotide Oxidized [mitochondrion] + 9 Water [mitochondrion] + 9 Nicotinamide Adenine Dinucleotide [mitochondrion] + 0.00526876 prot_Q61425 [cytoplasm] -> 10 Acetyl Coenzyme A [mitochondrion] + 8 Flavin Adenine Dinucleotide Reduced [mitochondrion] + 9 Proton [mitochondrion] + 9 Nicotinamide Adenine Dinucleotide - Reduced [mitochondrion]
   Genes: Hadh

2461. Enoyl Coenzyme A Hydratase
   8Z,11Z-Eicosadienoyl Coenzyme A [mitochondrion] + 9 Coenzyme A [mitochondrion] + 7 Flavin Adenine Dinucleotide Oxidized [mitochondrion] + 9 Water [mitochondrion] + 9 Nicotinamide Adenine Dinucleotide [mitochondrion] + 0.0135787 prot_Q8VCH0 [cytoplasm] -> 10 Acetyl Coenzyme A [mitochondrion] + 7 Flavin Adenine Dinucleotide Reduced [mitochondrion] + 9 Proton [mitochondrion] + 9 Nicotinamide Adenine Dinucleotide - Reduced [mitochondrion]
   Genes: Acaa1b

2462. Enoyl Coenzyme A Hydratase
   8Z,11Z-Eicosadienoyl Coenzyme A [mitochondrion] + 9 Coenzyme A [mitochondrion] + 7 Flavin Adenine Dinucleotide Oxidized [mitochondrion] + 9 Water [mitochondrion] + 9 Nicotinamide Adenine Dinucleotide [mitochondrion] + 1.53423 prot_Q3UKH3 [cytoplasm] -> 10 Acetyl Coenzyme A [mitochondrion] + 7 Flavin Adenine Dinucleotide Reduced [mitochondrion] + 9 Proton [mitochondrion] + 9 Nicotinamide Adenine Dinucleotide - Reduced [mitochondrion]
   Genes: Acaa2

2463. Enoyl Coenzyme A Hydratase
   8Z,11Z-Eicosadienoyl Coenzyme A [mitochondrion] + 9 Coenzyme A [mitochondrion] + 7 Flavin Adenine Dinucleotide Oxidized [mitochondrion] + 9 Water [mitochondrion] + 9 Nicotinamide Adenine Dinucleotide [mitochondrion] + 0.124808 prot_Q8BTY0 [cytoplasm] -> 10 Acetyl Coenzyme A [mitochondrion] + 7 Flavin Adenine Dinucleotide Reduced [mitochondrion] + 9 Proton [mitochondrion] + 9 Nicotinamide Adenine Dinucleotide - Reduced [mitochondrion]
   Genes: Acad9

2464. Enoyl Coenzyme A Hydratase
   8Z,11Z-Eicosadienoyl Coenzyme A [mitochondrion] + 9 Coenzyme A [mitochondrion] + 7 Flavin Adenine Dinucleotide Oxidized [mitochondrion] + 9 Water [mitochondrion] + 9 Nicotinamide Adenine Dinucleotide [mitochondrion] + 1.87659 prot_A2AFQ2 [cytoplasm] -> 10 Acetyl Coenzyme A [mitochondrion] + 7 Flavin Adenine Dinucleotide Reduced [mitochondrion] + 9 Proton [mitochondrion] + 9 Nicotinamide Adenine Dinucleotide - Reduced [mitochondrion]
   Genes: Hsd17b10

2465. Enoyl Coenzyme A Hydratase
   8Z,11Z-Eicosadienoyl Coenzyme A [mitochondrion] + 9 Coenzyme A [mitochondrion] + 7 Flavin Adenine Dinucleotide Oxidized [mitochondrion] + 9 Water [mitochondrion] + 9 Nicotinamide Adenine Dinucleotide [mitochondrion] + 1.82078 prot_B1AR28 [cytoplasm] -> 10 Acetyl Coenzyme A [mitochondrion] + 7 Flavin Adenine Dinucleotide Reduced [mitochondrion] + 9 Proton [mitochondrion] + 9 Nicotinamide Adenine Dinucleotide - Reduced [mitochondrion]
   Genes: Acadvl

2466. Enoyl Coenzyme A Hydratase
   8Z,11Z-Eicosadienoyl Coenzyme A [mitochondrion] + 9 Coenzyme A [mitochondrion] + 7 Flavin Adenine Dinucleotide Oxidized [mitochondrion] + 9 Water [mitochondrion] + 9 Nicotinamide Adenine Dinucleotide [mitochondrion] + 0.00405221 prot_Q8BMS1 [cytoplasm] -> 10 Acetyl Coenzyme A [mitochondrion] + 7 Flavin Adenine Dinucleotide Reduced [mitochondrion] + 9 Proton [mitochondrion] + 9 Nicotinamide Adenine Dinucleotide - Reduced [mitochondrion]
   Genes: Hadha

2467. Enoyl Coenzyme A Hydratase
   8Z,11Z-Eicosadienoyl Coenzyme A [mitochondrion] + 9 Coenzyme A [mitochondrion] + 7 Flavin Adenine Dinucleotide Oxidized [mitochondrion] + 9 Water [mitochondrion] + 9 Nicotinamide Adenine Dinucleotide [mitochondrion] + 71.26 prot_A0A0R4J083 [cytoplasm] -> 10 Acetyl Coenzyme A [mitochondrion] + 7 Flavin Adenine Dinucleotide Reduced [mitochondrion] + 9 Proton [mitochondrion] + 9 Nicotinamide Adenine Dinucleotide - Reduced [mitochondrion]
   Genes: Acadl

2468. Enoyl Coenzyme A Hydratase
   8Z,11Z-Eicosadienoyl Coenzyme A [mitochondrion] + 9 Coenzyme A [mitochondrion] + 7 Flavin Adenine Dinucleotide Oxidized [mitochondrion] + 9 Water [mitochondrion] + 9 Nicotinamide Adenine Dinucleotide [mitochondrion] + 47.3706 prot_Q8BJT5 [cytoplasm] -> 10 Acetyl Coenzyme A [mitochondrion] + 7 Flavin Adenine Dinucleotide Reduced [mitochondrion] + 9 Proton [mitochondrion] + 9 Nicotinamide Adenine Dinucleotide - Reduced [mitochondrion]
   Genes: Acadm

2469. Enoyl Coenzyme A Hydratase
   8Z,11Z-Eicosadienoyl Coenzyme A [mitochondrion] + 9 Coenzyme A [mitochondrion] + 7 Flavin Adenine Dinucleotide Oxidized [mitochondrion] + 9 Water [mitochondrion] + 9 Nicotinamide Adenine Dinucleotide [mitochondrion] + 0.00154275 prot_Q8BH95 [cytoplasm] -> 10 Acetyl Coenzyme A [mitochondrion] + 7 Flavin Adenine Dinucleotide Reduced [mitochondrion] + 9 Proton [mitochondrion] + 9 Nicotinamide Adenine Dinucleotide - Reduced [mitochondrion]
   Genes: Echs1

2470. Enoyl Coenzyme A Hydratase
   8Z,11Z-Eicosadienoyl Coenzyme A [mitochondrion] + 9 Coenzyme A [mitochondrion] + 7 Flavin Adenine Dinucleotide Oxidized [mitochondrion] + 9 Water [mitochondrion] + 9 Nicotinamide Adenine Dinucleotide [mitochondrion] + 0.54371 prot_A0A0G2JER1 [cytoplasm] -> 10 Acetyl Coenzyme A [mitochondrion] + 7 Flavin Adenine Dinucleotide Reduced [mitochondrion] + 9 Proton [mitochondrion] + 9 Nicotinamide Adenine Dinucleotide - Reduced [mitochondrion]
   Genes: Hadhb

2471. Enoyl Coenzyme A Hydratase
   8Z,11Z-Eicosadienoyl Coenzyme A [mitochondrion] + 9 Coenzyme A [mitochondrion] + 7 Flavin Adenine Dinucleotide Oxidized [mitochondrion] + 9 Water [mitochondrion] + 9 Nicotinamide Adenine Dinucleotide [mitochondrion] + 0.00526876 prot_Q61425 [cytoplasm] -> 10 Acetyl Coenzyme A [mitochondrion] + 7 Flavin Adenine Dinucleotide Reduced [mitochondrion] + 9 Proton [mitochondrion] + 9 Nicotinamide Adenine Dinucleotide - Reduced [mitochondrion]
   Genes: Hadh

2472. Enoyl Coenzyme A Hydratase
   5Z,8Z,11Z-Eicosatrienoyl Coenzyme A [mitochondrion] + 9 Coenzyme A [mitochondrion] + 6 Flavin Adenine Dinucleotide Oxidized [mitochondrion] + 9 Water [mitochondrion] + 9 Nicotinamide Adenine Dinucleotide [mitochondrion] + 0.0135787 prot_Q8VCH0 [cytoplasm] -> 10 Acetyl Coenzyme A [mitochondrion] + 6 Flavin Adenine Dinucleotide Reduced [mitochondrion] + 9 Proton [mitochondrion] + 9 Nicotinamide Adenine Dinucleotide - Reduced [mitochondrion]
   Genes: Acaa1b

2473. Enoyl Coenzyme A Hydratase
   5Z,8Z,11Z-Eicosatrienoyl Coenzyme A [mitochondrion] + 9 Coenzyme A [mitochondrion] + 6 Flavin Adenine Dinucleotide Oxidized [mitochondrion] + 9 Water [mitochondrion] + 9 Nicotinamide Adenine Dinucleotide [mitochondrion] + 1.53423 prot_Q3UKH3 [cytoplasm] -> 10 Acetyl Coenzyme A [mitochondrion] + 6 Flavin Adenine Dinucleotide Reduced [mitochondrion] + 9 Proton [mitochondrion] + 9 Nicotinamide Adenine Dinucleotide - Reduced [mitochondrion]
   Genes: Acaa2

2474. Enoyl Coenzyme A Hydratase
   5Z,8Z,11Z-Eicosatrienoyl Coenzyme A [mitochondrion] + 9 Coenzyme A [mitochondrion] + 6 Flavin Adenine Dinucleotide Oxidized [mitochondrion] + 9 Water [mitochondrion] + 9 Nicotinamide Adenine Dinucleotide [mitochondrion] + 0.124808 prot_Q8BTY0 [cytoplasm] -> 10 Acetyl Coenzyme A [mitochondrion] + 6 Flavin Adenine Dinucleotide Reduced [mitochondrion] + 9 Proton [mitochondrion] + 9 Nicotinamide Adenine Dinucleotide - Reduced [mitochondrion]
   Genes: Acad9

2475. Enoyl Coenzyme A Hydratase
   5Z,8Z,11Z-Eicosatrienoyl Coenzyme A [mitochondrion] + 9 Coenzyme A [mitochondrion] + 6 Flavin Adenine Dinucleotide Oxidized [mitochondrion] + 9 Water [mitochondrion] + 9 Nicotinamide Adenine Dinucleotide [mitochondrion] + 1.87659 prot_A2AFQ2 [cytoplasm] -> 10 Acetyl Coenzyme A [mitochondrion] + 6 Flavin Adenine Dinucleotide Reduced [mitochondrion] + 9 Proton [mitochondrion] + 9 Nicotinamide Adenine Dinucleotide - Reduced [mitochondrion]
   Genes: Hsd17b10

2476. Enoyl Coenzyme A Hydratase
   5Z,8Z,11Z-Eicosatrienoyl Coenzyme A [mitochondrion] + 9 Coenzyme A [mitochondrion] + 6 Flavin Adenine Dinucleotide Oxidized [mitochondrion] + 9 Water [mitochondrion] + 9 Nicotinamide Adenine Dinucleotide [mitochondrion] + 1.82078 prot_B1AR28 [cytoplasm] -> 10 Acetyl Coenzyme A [mitochondrion] + 6 Flavin Adenine Dinucleotide Reduced [mitochondrion] + 9 Proton [mitochondrion] + 9 Nicotinamide Adenine Dinucleotide - Reduced [mitochondrion]
   Genes: Acadvl

2477. Enoyl Coenzyme A Hydratase
   5Z,8Z,11Z-Eicosatrienoyl Coenzyme A [mitochondrion] + 9 Coenzyme A [mitochondrion] + 6 Flavin Adenine Dinucleotide Oxidized [mitochondrion] + 9 Water [mitochondrion] + 9 Nicotinamide Adenine Dinucleotide [mitochondrion] + 0.00405221 prot_Q8BMS1 [cytoplasm] -> 10 Acetyl Coenzyme A [mitochondrion] + 6 Flavin Adenine Dinucleotide Reduced [mitochondrion] + 9 Proton [mitochondrion] + 9 Nicotinamide Adenine Dinucleotide - Reduced [mitochondrion]
   Genes: Hadha

2478. Enoyl Coenzyme A Hydratase
   5Z,8Z,11Z-Eicosatrienoyl Coenzyme A [mitochondrion] + 9 Coenzyme A [mitochondrion] + 6 Flavin Adenine Dinucleotide Oxidized [mitochondrion] + 9 Water [mitochondrion] + 9 Nicotinamide Adenine Dinucleotide [mitochondrion] + 71.26 prot_A0A0R4J083 [cytoplasm] -> 10 Acetyl Coenzyme A [mitochondrion] + 6 Flavin Adenine Dinucleotide Reduced [mitochondrion] + 9 Proton [mitochondrion] + 9 Nicotinamide Adenine Dinucleotide - Reduced [mitochondrion]
   Genes: Acadl

2479. Enoyl Coenzyme A Hydratase
   5Z,8Z,11Z-Eicosatrienoyl Coenzyme A [mitochondrion] + 9 Coenzyme A [mitochondrion] + 6 Flavin Adenine Dinucleotide Oxidized [mitochondrion] + 9 Water [mitochondrion] + 9 Nicotinamide Adenine Dinucleotide [mitochondrion] + 47.3706 prot_Q8BJT5 [cytoplasm] -> 10 Acetyl Coenzyme A [mitochondrion] + 6 Flavin Adenine Dinucleotide Reduced [mitochondrion] + 9 Proton [mitochondrion] + 9 Nicotinamide Adenine Dinucleotide - Reduced [mitochondrion]
   Genes: Acadm

2480. Enoyl Coenzyme A Hydratase
   5Z,8Z,11Z-Eicosatrienoyl Coenzyme A [mitochondrion] + 9 Coenzyme A [mitochondrion] + 6 Flavin Adenine Dinucleotide Oxidized [mitochondrion] + 9 Water [mitochondrion] + 9 Nicotinamide Adenine Dinucleotide [mitochondrion] + 0.00154275 prot_Q8BH95 [cytoplasm] -> 10 Acetyl Coenzyme A [mitochondrion] + 6 Flavin Adenine Dinucleotide Reduced [mitochondrion] + 9 Proton [mitochondrion] + 9 Nicotinamide Adenine Dinucleotide - Reduced [mitochondrion]
   Genes: Echs1

2481. Enoyl Coenzyme A Hydratase
   5Z,8Z,11Z-Eicosatrienoyl Coenzyme A [mitochondrion] + 9 Coenzyme A [mitochondrion] + 6 Flavin Adenine Dinucleotide Oxidized [mitochondrion] + 9 Water [mitochondrion] + 9 Nicotinamide Adenine Dinucleotide [mitochondrion] + 0.54371 prot_A0A0G2JER1 [cytoplasm] -> 10 Acetyl Coenzyme A [mitochondrion] + 6 Flavin Adenine Dinucleotide Reduced [mitochondrion] + 9 Proton [mitochondrion] + 9 Nicotinamide Adenine Dinucleotide - Reduced [mitochondrion]
   Genes: Hadhb

2482. Enoyl Coenzyme A Hydratase
   5Z,8Z,11Z-Eicosatrienoyl Coenzyme A [mitochondrion] + 9 Coenzyme A [mitochondrion] + 6 Flavin Adenine Dinucleotide Oxidized [mitochondrion] + 9 Water [mitochondrion] + 9 Nicotinamide Adenine Dinucleotide [mitochondrion] + 0.00526876 prot_Q61425 [cytoplasm] -> 10 Acetyl Coenzyme A [mitochondrion] + 6 Flavin Adenine Dinucleotide Reduced [mitochondrion] + 9 Proton [mitochondrion] + 9 Nicotinamide Adenine Dinucleotide - Reduced [mitochondrion]
   Genes: Hadh

2483. Enoyl Coenzyme A Hydratase
   11Z-Docosenoyl Coenzyme A [mitochondrion] + 10 Coenzyme A [mitochondrion] + 9 Flavin Adenine Dinucleotide Oxidized [mitochondrion] + 10 Water [mitochondrion] + 10 Nicotinamide Adenine Dinucleotide [mitochondrion] + 0.0135787 prot_Q8VCH0 [cytoplasm] -> 11 Acetyl Coenzyme A [mitochondrion] + 9 Flavin Adenine Dinucleotide Reduced [mitochondrion] + 10 Proton [mitochondrion] + 10 Nicotinamide Adenine Dinucleotide - Reduced [mitochondrion]
   Genes: Acaa1b

2484. Enoyl Coenzyme A Hydratase
   11Z-Docosenoyl Coenzyme A [mitochondrion] + 10 Coenzyme A [mitochondrion] + 9 Flavin Adenine Dinucleotide Oxidized [mitochondrion] + 10 Water [mitochondrion] + 10 Nicotinamide Adenine Dinucleotide [mitochondrion] + 1.53423 prot_Q3UKH3 [cytoplasm] -> 11 Acetyl Coenzyme A [mitochondrion] + 9 Flavin Adenine Dinucleotide Reduced [mitochondrion] + 10 Proton [mitochondrion] + 10 Nicotinamide Adenine Dinucleotide - Reduced [mitochondrion]
   Genes: Acaa2

2485. Enoyl Coenzyme A Hydratase
   11Z-Docosenoyl Coenzyme A [mitochondrion] + 10 Coenzyme A [mitochondrion] + 9 Flavin Adenine Dinucleotide Oxidized [mitochondrion] + 10 Water [mitochondrion] + 10 Nicotinamide Adenine Dinucleotide [mitochondrion] + 0.124808 prot_Q8BTY0 [cytoplasm] -> 11 Acetyl Coenzyme A [mitochondrion] + 9 Flavin Adenine Dinucleotide Reduced [mitochondrion] + 10 Proton [mitochondrion] + 10 Nicotinamide Adenine Dinucleotide - Reduced [mitochondrion]
   Genes: Acad9

2486. Enoyl Coenzyme A Hydratase
   11Z-Docosenoyl Coenzyme A [mitochondrion] + 10 Coenzyme A [mitochondrion] + 9 Flavin Adenine Dinucleotide Oxidized [mitochondrion] + 10 Water [mitochondrion] + 10 Nicotinamide Adenine Dinucleotide [mitochondrion] + 1.87659 prot_A2AFQ2 [cytoplasm] -> 11 Acetyl Coenzyme A [mitochondrion] + 9 Flavin Adenine Dinucleotide Reduced [mitochondrion] + 10 Proton [mitochondrion] + 10 Nicotinamide Adenine Dinucleotide - Reduced [mitochondrion]
   Genes: Hsd17b10

2487. Enoyl Coenzyme A Hydratase
   11Z-Docosenoyl Coenzyme A [mitochondrion] + 10 Coenzyme A [mitochondrion] + 9 Flavin Adenine Dinucleotide Oxidized [mitochondrion] + 10 Water [mitochondrion] + 10 Nicotinamide Adenine Dinucleotide [mitochondrion] + 1.82078 prot_B1AR28 [cytoplasm] -> 11 Acetyl Coenzyme A [mitochondrion] + 9 Flavin Adenine Dinucleotide Reduced [mitochondrion] + 10 Proton [mitochondrion] + 10 Nicotinamide Adenine Dinucleotide - Reduced [mitochondrion]
   Genes: Acadvl

2488. Enoyl Coenzyme A Hydratase
   11Z-Docosenoyl Coenzyme A [mitochondrion] + 10 Coenzyme A [mitochondrion] + 9 Flavin Adenine Dinucleotide Oxidized [mitochondrion] + 10 Water [mitochondrion] + 10 Nicotinamide Adenine Dinucleotide [mitochondrion] + 0.00405221 prot_Q8BMS1 [cytoplasm] -> 11 Acetyl Coenzyme A [mitochondrion] + 9 Flavin Adenine Dinucleotide Reduced [mitochondrion] + 10 Proton [mitochondrion] + 10 Nicotinamide Adenine Dinucleotide - Reduced [mitochondrion]
   Genes: Hadha

2489. Enoyl Coenzyme A Hydratase
   11Z-Docosenoyl Coenzyme A [mitochondrion] + 10 Coenzyme A [mitochondrion] + 9 Flavin Adenine Dinucleotide Oxidized [mitochondrion] + 10 Water [mitochondrion] + 10 Nicotinamide Adenine Dinucleotide [mitochondrion] + 71.26 prot_A0A0R4J083 [cytoplasm] -> 11 Acetyl Coenzyme A [mitochondrion] + 9 Flavin Adenine Dinucleotide Reduced [mitochondrion] + 10 Proton [mitochondrion] + 10 Nicotinamide Adenine Dinucleotide - Reduced [mitochondrion]
   Genes: Acadl

2490. Enoyl Coenzyme A Hydratase
   11Z-Docosenoyl Coenzyme A [mitochondrion] + 10 Coenzyme A [mitochondrion] + 9 Flavin Adenine Dinucleotide Oxidized [mitochondrion] + 10 Water [mitochondrion] + 10 Nicotinamide Adenine Dinucleotide [mitochondrion] + 47.3706 prot_Q8BJT5 [cytoplasm] -> 11 Acetyl Coenzyme A [mitochondrion] + 9 Flavin Adenine Dinucleotide Reduced [mitochondrion] + 10 Proton [mitochondrion] + 10 Nicotinamide Adenine Dinucleotide - Reduced [mitochondrion]
   Genes: Acadm

2491. Enoyl Coenzyme A Hydratase
   11Z-Docosenoyl Coenzyme A [mitochondrion] + 10 Coenzyme A [mitochondrion] + 9 Flavin Adenine Dinucleotide Oxidized [mitochondrion] + 10 Water [mitochondrion] + 10 Nicotinamide Adenine Dinucleotide [mitochondrion] + 0.00154275 prot_Q8BH95 [cytoplasm] -> 11 Acetyl Coenzyme A [mitochondrion] + 9 Flavin Adenine Dinucleotide Reduced [mitochondrion] + 10 Proton [mitochondrion] + 10 Nicotinamide Adenine Dinucleotide - Reduced [mitochondrion]
   Genes: Echs1

2492. Enoyl Coenzyme A Hydratase
   11Z-Docosenoyl Coenzyme A [mitochondrion] + 10 Coenzyme A [mitochondrion] + 9 Flavin Adenine Dinucleotide Oxidized [mitochondrion] + 10 Water [mitochondrion] + 10 Nicotinamide Adenine Dinucleotide [mitochondrion] + 0.54371 prot_A0A0G2JER1 [cytoplasm] -> 11 Acetyl Coenzyme A [mitochondrion] + 9 Flavin Adenine Dinucleotide Reduced [mitochondrion] + 10 Proton [mitochondrion] + 10 Nicotinamide Adenine Dinucleotide - Reduced [mitochondrion]
   Genes: Hadhb

2493. Enoyl Coenzyme A Hydratase
   11Z-Docosenoyl Coenzyme A [mitochondrion] + 10 Coenzyme A [mitochondrion] + 9 Flavin Adenine Dinucleotide Oxidized [mitochondrion] + 10 Water [mitochondrion] + 10 Nicotinamide Adenine Dinucleotide [mitochondrion] + 0.00526876 prot_Q61425 [cytoplasm] -> 11 Acetyl Coenzyme A [mitochondrion] + 9 Flavin Adenine Dinucleotide Reduced [mitochondrion] + 10 Proton [mitochondrion] + 10 Nicotinamide Adenine Dinucleotide - Reduced [mitochondrion]
   Genes: Hadh

2494. Enoyl Coenzyme A Hydratase
   (11Z,14Z)-Icosadienoyl Coenzyme A [mitochondrion] + 9 Coenzyme A [mitochondrion] + 7 Flavin Adenine Dinucleotide Oxidized [mitochondrion] + 9 Water [mitochondrion] + 9 Nicotinamide Adenine Dinucleotide [mitochondrion] + 0.0135787 prot_Q8VCH0 [cytoplasm] -> 10 Acetyl Coenzyme A [mitochondrion] + 7 Flavin Adenine Dinucleotide Reduced [mitochondrion] + 9 Proton [mitochondrion] + 9 Nicotinamide Adenine Dinucleotide - Reduced [mitochondrion]
   Genes: Acaa1b

2495. Enoyl Coenzyme A Hydratase
   (11Z,14Z)-Icosadienoyl Coenzyme A [mitochondrion] + 9 Coenzyme A [mitochondrion] + 7 Flavin Adenine Dinucleotide Oxidized [mitochondrion] + 9 Water [mitochondrion] + 9 Nicotinamide Adenine Dinucleotide [mitochondrion] + 1.53423 prot_Q3UKH3 [cytoplasm] -> 10 Acetyl Coenzyme A [mitochondrion] + 7 Flavin Adenine Dinucleotide Reduced [mitochondrion] + 9 Proton [mitochondrion] + 9 Nicotinamide Adenine Dinucleotide - Reduced [mitochondrion]
   Genes: Acaa2

2496. Enoyl Coenzyme A Hydratase
   (11Z,14Z)-Icosadienoyl Coenzyme A [mitochondrion] + 9 Coenzyme A [mitochondrion] + 7 Flavin Adenine Dinucleotide Oxidized [mitochondrion] + 9 Water [mitochondrion] + 9 Nicotinamide Adenine Dinucleotide [mitochondrion] + 0.124808 prot_Q8BTY0 [cytoplasm] -> 10 Acetyl Coenzyme A [mitochondrion] + 7 Flavin Adenine Dinucleotide Reduced [mitochondrion] + 9 Proton [mitochondrion] + 9 Nicotinamide Adenine Dinucleotide - Reduced [mitochondrion]
   Genes: Acad9

2497. Enoyl Coenzyme A Hydratase
   (11Z,14Z)-Icosadienoyl Coenzyme A [mitochondrion] + 9 Coenzyme A [mitochondrion] + 7 Flavin Adenine Dinucleotide Oxidized [mitochondrion] + 9 Water [mitochondrion] + 9 Nicotinamide Adenine Dinucleotide [mitochondrion] + 1.87659 prot_A2AFQ2 [cytoplasm] -> 10 Acetyl Coenzyme A [mitochondrion] + 7 Flavin Adenine Dinucleotide Reduced [mitochondrion] + 9 Proton [mitochondrion] + 9 Nicotinamide Adenine Dinucleotide - Reduced [mitochondrion]
   Genes: Hsd17b10

2498. Enoyl Coenzyme A Hydratase
   (11Z,14Z)-Icosadienoyl Coenzyme A [mitochondrion] + 9 Coenzyme A [mitochondrion] + 7 Flavin Adenine Dinucleotide Oxidized [mitochondrion] + 9 Water [mitochondrion] + 9 Nicotinamide Adenine Dinucleotide [mitochondrion] + 1.82078 prot_B1AR28 [cytoplasm] -> 10 Acetyl Coenzyme A [mitochondrion] + 7 Flavin Adenine Dinucleotide Reduced [mitochondrion] + 9 Proton [mitochondrion] + 9 Nicotinamide Adenine Dinucleotide - Reduced [mitochondrion]
   Genes: Acadvl

2499. Enoyl Coenzyme A Hydratase
   (11Z,14Z)-Icosadienoyl Coenzyme A [mitochondrion] + 9 Coenzyme A [mitochondrion] + 7 Flavin Adenine Dinucleotide Oxidized [mitochondrion] + 9 Water [mitochondrion] + 9 Nicotinamide Adenine Dinucleotide [mitochondrion] + 0.00405221 prot_Q8BMS1 [cytoplasm] -> 10 Acetyl Coenzyme A [mitochondrion] + 7 Flavin Adenine Dinucleotide Reduced [mitochondrion] + 9 Proton [mitochondrion] + 9 Nicotinamide Adenine Dinucleotide - Reduced [mitochondrion]
   Genes: Hadha

2500. Enoyl Coenzyme A Hydratase
   (11Z,14Z)-Icosadienoyl Coenzyme A [mitochondrion] + 9 Coenzyme A [mitochondrion] + 7 Flavin Adenine Dinucleotide Oxidized [mitochondrion] + 9 Water [mitochondrion] + 9 Nicotinamide Adenine Dinucleotide [mitochondrion] + 71.26 prot_A0A0R4J083 [cytoplasm] -> 10 Acetyl Coenzyme A [mitochondrion] + 7 Flavin Adenine Dinucleotide Reduced [mitochondrion] + 9 Proton [mitochondrion] + 9 Nicotinamide Adenine Dinucleotide - Reduced [mitochondrion]
   Genes: Acadl

2501. Enoyl Coenzyme A Hydratase
   (11Z,14Z)-Icosadienoyl Coenzyme A [mitochondrion] + 9 Coenzyme A [mitochondrion] + 7 Flavin Adenine Dinucleotide Oxidized [mitochondrion] + 9 Water [mitochondrion] + 9 Nicotinamide Adenine Dinucleotide [mitochondrion] + 47.3706 prot_Q8BJT5 [cytoplasm] -> 10 Acetyl Coenzyme A [mitochondrion] + 7 Flavin Adenine Dinucleotide Reduced [mitochondrion] + 9 Proton [mitochondrion] + 9 Nicotinamide Adenine Dinucleotide - Reduced [mitochondrion]
   Genes: Acadm

2502. Enoyl Coenzyme A Hydratase
   (11Z,14Z)-Icosadienoyl Coenzyme A [mitochondrion] + 9 Coenzyme A [mitochondrion] + 7 Flavin Adenine Dinucleotide Oxidized [mitochondrion] + 9 Water [mitochondrion] + 9 Nicotinamide Adenine Dinucleotide [mitochondrion] + 0.00154275 prot_Q8BH95 [cytoplasm] -> 10 Acetyl Coenzyme A [mitochondrion] + 7 Flavin Adenine Dinucleotide Reduced [mitochondrion] + 9 Proton [mitochondrion] + 9 Nicotinamide Adenine Dinucleotide - Reduced [mitochondrion]
   Genes: Echs1

2503. Enoyl Coenzyme A Hydratase
   (11Z,14Z)-Icosadienoyl Coenzyme A [mitochondrion] + 9 Coenzyme A [mitochondrion] + 7 Flavin Adenine Dinucleotide Oxidized [mitochondrion] + 9 Water [mitochondrion] + 9 Nicotinamide Adenine Dinucleotide [mitochondrion] + 0.54371 prot_A0A0G2JER1 [cytoplasm] -> 10 Acetyl Coenzyme A [mitochondrion] + 7 Flavin Adenine Dinucleotide Reduced [mitochondrion] + 9 Proton [mitochondrion] + 9 Nicotinamide Adenine Dinucleotide - Reduced [mitochondrion]
   Genes: Hadhb

Subsystem: Fatty acid oxidation